Selenocompound metabolism in Pseudomonas stutzeri (strain DSM 4166 / CMT.9.A)
Subsystem of Path2Models BMID000000142456, a genome-scale metabolic model of Pseudomonas stutzeri (strain DSM 4166 / CMT.9.A). It holds 7 reactions and 9 genes.
The model assigns no subsystems; reactions are grouped by the KEGG pathway of their KEGG reaction, so a group may be only a fragment of its pathway. Arrows are two-way because the pipeline did not curate directions.

- 2 H(+) + 3 H2O + 3 NADP(+) + hydrogen selenide ⇌ 5 H(+) + selenous acid + 3 NADPH in the intracellular. Hydrogen selenide:NADP+ oxidoreductase (EC 1.8.1.2, 1.8.1.9), encoded by PSTAA_2322 or PSTAA_3655.
- H2O + ATP + hydrogen selenide ⇌ H(+) + selenophosphate + AMP + phosphate in the intracellular. ATP:selenide, water phosphotransferase (EC 2.7.9.3), encoded by PSTAA_1929.
- H(+) + phosphate + L-selenocysteinyl-tRNA(Sec) ⇌ selenophosphate + L-seryl-tRNA(Sec) in the intracellular. selenophosphate:L-seryl-tRNASec selenium transferase (EC 2.9.1.1), encoded by PSTAA_0225.
- 2 H(+) + selenic acid + ATP ⇌ 2 H(+) + diphosphate(3-) + adenosine 5'-phosphoselenate in the intracellular. ATP:selenate adenylyltransferase (EC 2.7.7.4), encoded by PSTAA_1013 or PSTAA_1014.
- diphosphate(3-) + AMP + Sem-tRNA(Met) ⇌ L-selenomethionine + ATP + tRNA(Met) in the intracellular. Selenomethionine:tRNAMet ligase (AMP-forming) (EC 6.1.1.10), encoded by PSTAA_1293.
- 5 H(+) + L-selenomethionine + tetrahydropteroyltri-L-glutamate(4-) ⇌ 5 H(+) + selenohomocysteine + 5-methyltetrahydropteroyltri-L-glutamate(4-) in the intracellular. 5-methyltetrahydropteroyltri-L-glutamate:L-selenohomocysteine Se-methyltransferase (EC 2.1.1.13, 2.1.1.14), encoded by PSTAA_2250 or PSTAA_2988.
- 2 H2O + 2 NADP(+) + methylselenol ⇌ 2 H(+) + Methylselenic acid + 2 NADPH in the intracellular. methaneselenol:NADP+ oxidoreductase (EC 1.8.1.9), encoded by PSTAA_2322 or PSTAA_3655.